Biotin metabolism in Saccharomyces cerevisiae S288C
Subsystem of The Consensus Genome-Scale Metabolic Model of Yeast (vttresearch/Comp2GPR), a genome-scale metabolic model of Saccharomyces cerevisiae S288C. It holds 5 reactions and 4 genes.

1. 8-amino-7-oxononanoate synthase
   H+ + L-alanine + pimeloyl-CoA → 8-amino-7-oxononanoate + CO2 + CoA  (cytoplasm)
   Evidence: PMID 16269718
   Note: model.S(601,77) curated (PR #222)

2. adenosylmethionine-8-amino-7-oxononanoate transaminase, EC 2.6.1.62
   8-amino-7-oxononanoate + S-adenosyl-L-methionine ⇌ 7,8-diaminononanoate + S-adenosyl-4-methylthio-2-oxobutanoate  (cytoplasm)
   Genes: BIO3

3. dethiobiotin synthase, EC 6.3.3.3
   7,8-diaminononanoate + ATP + CO2 ⇌ ADP + dethiobiotin + 3 H+ + phosphate  (cytoplasm)
   Genes: BIO4

4. biotin synthase, EC 2.8.1.6
   dethiobiotin + polysulphur ⇌ biotin + 2 H+  (cytoplasm)
   Genes: BIO2

5. biotin-[acetyl-CoA-carboxylase] ligase, EC 6.3.4.-, 6.3.4.10, 6.3.4.11, 6.3.4.15, 6.3.4.9
   ATP + biotin + H+ → biotinyl-5'-AMP + diphosphate  (cytoplasm)
   Genes: BPL1
   Evidence: PMID 9688262

Genes: BIO3, BIO2, BPL1, BIO4